A KEGG organism pathway
Organism: Lactiplantibacillus plantarum ST-III (Prokaryotes > Bacteria > Bacilli > Lactiplantibacillus)
Derived from the reference map by orthology, which does not show that the pathway is active here.

Reaction sequence 1
1) L-Aspartate => 4-Phospho-L-aspartate. ATP + L-Aspartate <=> ADP + 4-Phospho-L-aspartate (R00480, EC 2.7.2.4). Catalysed by aspartate kinase: thrA1 (LPST_C0787), thrA2 (LPST_C1911).
2) 4-Phospho-L-aspartate => L-Aspartate 4-semialdehyde. L-Aspartate 4-semialdehyde + Orthophosphate + NADP+ <=> 4-Phospho-L-aspartate + NADPH + H+ (R02291, EC 1.2.1.11). Catalysed by aspartate-semialdehyde dehydrogenase: asd2 (LPST_C2117).
3) L-Aspartate 4-semialdehyde <=> L-Homoserine. L-Homoserine + NAD+ <=> L-Aspartate 4-semialdehyde + NADH + H+ (R01773, EC 1.1.1.3). Catalysed by homoserine dehydrogenase: hom2 (LPST_C0477), hom1 (LPST_C2089). Alternatively: L-Homoserine + NADP+ <=> L-Aspartate 4-semialdehyde + NADPH + H+ (R01775, EC 1.1.1.3). Catalysed by homoserine dehydrogenase: hom2, hom1.
4) L-Homoserine => O-Phospho-L-homoserine. ATP + L-Homoserine <=> ADP + O-Phospho-L-homoserine (R01771, EC 2.7.1.39). Catalysed by homoserine kinase: thrB (LPST_C0478).
5) O-Phospho-L-homoserine => L-Threonine. O-Phospho-L-homoserine + H2O <=> L-Threonine + Orthophosphate (R01466, EC 4.2.3.1). Catalysed by threonine synthase: thrC (LPST_C2266).

Reaction sequence 2 (genes listed for only part of it)
1) 3-Phospho-D-glycerate <=> 3-Phosphonooxypyruvate. 3-Phospho-D-glycerate + NAD+ <=> 3-Phosphonooxypyruvate + NADH + H+ (R01513, EC 1.1.1.95). Catalysed by D-3-phosphoglycerate dehydrogenase / 2-oxoglutarate reductase: serA1 (LPST_C0165).
2) 3-Phosphonooxypyruvate <=> O-Phospho-L-serine. O-Phospho-L-serine + 2-Oxoglutarate <=> 3-Phosphonooxypyruvate + L-Glutamate (R04173, EC 2.6.1.52). Catalysed by phosphoserine aminotransferase: serC (LPST_C0166).
3) O-Phospho-L-serine => L-Serine. Reaction R00582. No gene is listed for this step.

Further reactions
Glycine <=> L-Serine. 5,10-Methylenetetrahydrofolate + Glycine + H2O <=> Tetrahydrofolate + L-Serine (R00945, EC 2.1.2.1). Catalysed by glycine hydroxymethyltransferase: glyA (LPST_C1975).
L-Serine => Pyruvate. L-Serine <=> Pyruvate + Ammonia (R00220, EC 4.3.1.17). Catalysed by L-serine dehydratase: sdhB (LPST_C0410), sdhA (LPST_C0411).
Dihydrolipoylprotein => Lipoylprotein. Dihydrolipoylprotein + NAD+ <=> Lipoylprotein + NADH + H+ (R03815, EC 1.8.1.4). Catalysed by dihydrolipoyl dehydrogenase: pdhD (LPST_C1775).
D-Serine <=> Pyruvate. D-Serine <=> Pyruvate + Ammonia (R00221, EC 4.3.1.18). Catalysed by D-serine dehydratase: dsdA (LPST_C2282).
L-Serine => L-Tryptophan. L-Serine + Indoleglycerol phosphate <=> L-Tryptophan + D-Glyceraldehyde 3-phosphate + H2O (R02722, EC 4.2.1.20). Catalysed by tryptophan synthase alpha chain: trpA (LPST_C1317); tryptophan synthase beta chain: trpA (LPST_C1316).
D-Glycerate => 2-Phospho-D-glycerate. D-Glycerate + ATP <=> 2-Phospho-D-glycerate + ADP (R08572, EC 2.7.1.165). Catalysed by glycerate 2-kinase: glyK (LPST_C2689).
2-Phospho-D-glycerate <=> 3-Phospho-D-glycerate (R01518, EC 5.4.2.11). Catalysed by 2,3-bisphosphoglycerate-dependent phosphoglycerate mutase: pgm2 (LPST_C0499), gpmA (LPST_C2606).

Other genes on the map
gcsH1 (LPST_C0250): glycine cleavage system [K02437]
gcsH2 (LPST_C1956): glycine cleavage system [K02437]

This pathway is Glycine, serine and threonine metabolism - Lactiplantibacillus plantarum ST-III.
KEGG pathway lps00260
Class: Metabolism > Amino acid metabolism

Modules complete in this genome
Threonine biosynthesis, aspartate => homoserine => threonine (M00018)
